One subsystem of SRR9221913.asm1 (Gibbons-Lab/2021_microbiome_course_data), a genome-scale metabolic model of an organism or community that the file does not name: 6 reactions and 2 genes.
The model file names no subsystems; reactions are grouped by the subsystem or pathway that their identifiers have in BiGG, VMH, KEGG or MetaCyc, so a group may be only a fragment of its pathway.

1. Adenylate kinase (d form)
   DAMP + DATP <=> 2 DADP  (cytosol)
   Genes: k141_58_23
   MetaNetX MNXR95454

2. ADPglucose diphosphatase, EC 3.6.1.13, 3.6.1.21, 3.6.1.9
   ADPglucose + H2O => AMP + D-Glucose 1-phosphate + 2 H+  (cytosol)
   KEGG R00951; MetaNetX MNXR95478

3. Adenylate kinase
   CMP + CTP <=> 2 CDP  (cytosol)
   Genes: k141_58_23
   MetaNetX MNXR96876

4. Adenylate kinase
   CTP + DCMP <=> CDP + DCDP  (cytosol)
   Genes: k141_58_23
   MetaNetX MNXR97054

5. Nucleoside-diphosphate kinase (ATP dIDP), EC 2.7.4.6
   ATP + DIDP; 2'-deoxyinosine-5'-diphosphate(3-) <=> ADP + DITP(4-)  (cytosol)
   Genes: k141_58_554
   Rhea 30939, 30940; KEGG R03530; MetaNetX MNXR101934

6. Sulfate adenylyltransferase, EC 2.7.7.4
   ATP + H+ + Sulfate => Adenosine 5'-phosphosulfate + Diphosphate  (cytosol)
   Rhea 18133, 18134; KEGG R00529; MetaNetX MNXR104240

Subsystem: Nucleotides